Model Exported from COBRA Toolbox (emilpaulitz/PCM): MetaCyc:adenosine ribonucleotides de novo biosynthesis
Organism: an organism or community that the file does not name
5 reactions and 4 genes.

reaction | equation | compartment | EC | gene rule | PMID
IMPAL_h: IMP_L-Aspartate ligase | Aspartate + Inosine 5-Monophosphate + Guanosine triphosphate + 2.22742 prot_G00774 => Orthophosphate + 2 H+, proton + adenylo-succinate + Guanosine diphosphate | chloroplast | 6.3.4.4 | ATTanz_1_3G53090 | -
R01083_EXP_1: N6-(1,2-dicarboxyethyl)AMP AMP-lyase (fumarate-forming) | adenylo-succinate + 1.83415 prot_G00353 => Adenosine 5-monophosphate + Fumarate | chloroplast | 4.3.2.2 | ATTanz_1_1G41250 | -
R00127: ATP:AMP phosphotransferase | Adenosine 5-monophosphate + Adenosine 5-triphosphate + 0.0174092 prot_G01388 => 2 Adenosine 5-diphosphate | chloroplast | 2.7.4.3 | ATTanz_1_5G36430 | -
R00127_REV: ATP:AMP phosphotransferase (reversible) | 2 Adenosine 5-diphosphate + 0.0174092 prot_G01388 => Adenosine 5-monophosphate + Adenosine 5-triphosphate | chloroplast | 2.7.4.3 | ATTanz_1_5G36430 | -
R01083_EXP_2: N6-(1,2-dicarboxyethyl)AMP AMP-lyase (fumarate-forming) | adenylo-succinate + 1.85381 prot_G01018 => Adenosine 5-monophosphate + Fumarate | chloroplast | 4.3.2.2 | ATTanz_1_4G25880 | -

Genes: ATTanz_1_3G53090, ATTanz_1_5G36430, ATTanz_1_1G41250, ATTanz_1_4G25880